Lipopolysaccharide Biosynthesis / Recycling in Candidatus Protofrankia datiscae
Subsystem of KBase model GCF_000177615.2, a genome-scale metabolic model of Candidatus Protofrankia datiscae. It holds 10 reactions.
The model file names no subsystems; reactions are grouped by the subsystem or pathway that their identifiers have in BiGG, VMH, KEGG or MetaCyc, so a group may be only a fragment of its pathway.

- ATP + heptosyl-heptosyl-kdo2-lipidA → ADP + 4 H+ + phospho-heptosyl-heptosyl-kdo2-lipidA in the cytosol. LPS heptose kinase I (LPS core synthesis), no gene assigned.
- ADP-L-glycero-D-manno-heptose + phospho-heptosyl-heptosyl-kdo2-lipidA → ADP + heptosyl-phospho-heptosyl-heptosyl-kdo2-lipidA in the cytosol. heptosyltransferase III (LPS core synthesis), no gene assigned.
- ATP + heptosyl-phospho-heptosyl-heptosyl-kdo2-lipidA → ADP + H+ + phospho-heptosyl-phospho-heptosyl-heptosyl-kdo2-lipidA in the cytosol. LPS heptose kinase II (LPS core synthesis), no gene assigned.
- CMP-KDO + phospho-heptosyl-phospho-heptosyl-heptosyl-kdo2-lipidA → CMP + H+ + kdo-phospho-heptosyl-phospho-heptosyl-heptosyl-kdo2-lipidA in the cytosol. 3-deoxy-D-manno-octulosonic acid transferase III (LPS core biosynthesis), no gene assigned.
- 4 H+ + dTDP-rhamnose + kdo-phospho-heptosyl-phospho-heptosyl-heptosyl-kdo2-lipidA → dTDP + inner core oligosaccharide lipid A in the cytosol. rhamnosyltransferase I (LPS core biosynthesis), no gene assigned.
- UDP-glucose + inner core oligosaccharide lipid A → UDP + 4 H+ + glucosyl-inner core oligosaccharide lipid A in the cytosol. glucosyltransferase I (LPS core synthesis), no gene assigned.
- UDP-glucose + glucosyl-inner core oligosaccharide lipid A → UDP + galactosyl-glucosyl-inner core oligosaccharide lipid A in the cytosol. galactosyltransferase I (LPS core synthesis), no gene assigned.
- UDP-glucose + galactosyl-glucosyl-inner core oligosaccharide lipid A → UDP + glucosyl-galactosyl-glucosyl-inner core oligosaccharide lipid A in the cytosol. glucosyltransferase II (LPS core synthesis), no gene assigned.
- UDP-glucose + glucosyl-galactosyl-glucosyl-inner core oligosaccharide lipid A → UDP + glucosyl-glucosyl-galactosyl-glucosyl-inner core oligosaccharide lipid A in the cytosol. glucosyltransferase III (LPS core synthesis), no gene assigned.
- ADP-L-glycero-D-manno-heptose + glucosyl-glucosyl-galactosyl-glucosyl-inner core oligosaccharide lipid A → ADP + core oligosaccharide lipid A in the cytosol. heptosyltransferase IV (LPS core synthesis), no gene assigned.